Unassigned in Brevibacterium massiliense 5401308
Subsystem of AGORA 1.03 Brevibacterium massiliense 5401308, a genome-scale metabolic model of Brevibacterium massiliense 5401308. It holds 6 reactions and 7 genes.

reaction | equation | compartment | EC | gene rule | PMID
r0318i: Propanoate:CoA ligase (AMP-forming) irreversible | ATP + proton + propionate -> Propinol adenylate + Diphosphate | cytosol | - | g.25151.CDS.196 or g.25151.CDS.1954 or g.25151.CDS.211 | -
r0220: Propinol Adenylate:Coa Ligase (AMP-Forming) Ec:6.2.1.17 Ec:6.2.1.1 | Propinol adenylate + Coenzyme A <-> AMP + proton + Propanoyl-CoA | cytosol | - | g.25151.CDS.211 or g.25151.CDS.196 or g.25151.CDS.1954 | -
r0392: D-Glyceraldehyde:NAD+ Oxidoreductase Ec:1.2.1.3 | D-Glyceraldehyde + Water + Nicotinamide adenine dinucleotide <-> D-glycerate + 2 proton + Nicotinamide adenine dinucleotide - reduced | cytosol | - | g.25151.CDS.1975 or g.25151.CDS.804 | -
r0339: ATP:(R)-Glycerate 3-Phosphotransferase Ec:2.7.1.31 | ATP + D-glycerate -> 3-Phospho-D-glycerate + ADP + proton | cytosol | - | g.25151.CDS.215 | -
r0422: Isocitrate:NADP+ Oxidoreductase (Decarboxylating) Ec:1.1.1.42 | Isocitrate + Nicotinamide adenine dinucleotide phosphate <-> oxalatosuccinate(3-) + proton + Nicotinamide adenine dinucleotide phosphate - reduced | cytosol | 1.1.1.42 | g.25151.CDS.1819 | -
r0082: Oxalosuccinate:NADP+ Oxidoreductase (Decarboxylating) Ec:1.1.1.42 | oxalatosuccinate(3-) + proton -> 2-Oxoglutarate + carbon dioxide | cytosol | 1.1.1.42 | g.25151.CDS.1819 | -

Genes: g.25151.CDS.1819, g.25151.CDS.211, g.25151.CDS.196, g.25151.CDS.1954, g.25151.CDS.215, g.25151.CDS.1975, g.25151.CDS.804